formaldehyde oxidation I in an organism or community that the file does not name
Subsystem of VYCS01-draft (chinnyy/Gapseq_sponge_MAGs), a genome-scale metabolic model of an organism or community that the file does not name. It holds 4 reactions and 1 gene.

- D-glucose-6-phosphate <-> D-fructose-6-phosphate in the cytosol. D-glucose-6-phosphate aldose-ketose-isomerase (EC 5.3.1.9), encoded by contig_1_394421_393117.
- beta-D-Glucose 6-phosphate <-> D-fructose-6-phosphate in the cytosol. beta-D-Glucose 6-phosphate ketol-isomerase (EC 5.3.1.9), encoded by contig_1_394421_393117.
- D-glucose-6-phosphate <-> beta-D-Glucose 6-phosphate in the cytosol. alpha-D-Glucose 6-phosphate ketol-isomerase (EC 5.3.1.9), encoded by contig_1_394421_393117.
- 6-O-phosphonato-alpha-D-glucopyranose <-> 6-O-phosphonato-beta-D-fructofuranose in the cytosol. alpha-D-Glucose 6-phosphate ketol-isomerase (EC 5.3.1.9), encoded by contig_1_394421_393117.